mycobacterial sulfolipid biosynthesis in an organism or community that the file does not name
Subsystem of GCA_029023865.1 (dienerlab/2026_strain_course), a genome-scale metabolic model of an organism or community that the file does not name. It holds 6 reactions and 5 genes.

reaction | equation | compartment | EC | gene rule | PMID
Dodecanoyl-[acyl-carrier-protein] hydrolase | H2O + Dodecanoyl-ACP => H+ + ACP + ddca | cytosol | 3.1.2.21 | CP118969_1_105 or CP118969_1_1143 or CP118969_1_1677 or CP118969_1_1701 or CP118969_1_2240 | -
fatty-acyl-ACP hydrolase | H2O + Decanoyl-ACP => H+ + ACP + Decanoate | cytosol | 3.1.2.14 | - | -
fatty-acyl-ACP hydrolase | H2O + Myristoyl-ACP => H+ + ACP + Myristic acid | cytosol | 3.1.2.14 | - | -
fatty-acyl-ACP hydrolase | H2O + Octanoyl-ACP => H+ + ACP + octanoate | cytosol | 3.1.2.14 | - | -
fatty-acyl-ACP hydrolase | H2O + Octadecanoyl-ACP => H+ + ACP + ocdca | cytosol | 3.1.2.14 | - | -
RXN-9548 | H2O + Stearoyl-[acyl-carrier protein] => H+ + ACP + ocdca | cytosol | 3.1.2.14 | - | -